Valine, leucine and isoleucine biosynthesis - Serratia plymuthica 4Rx13
KEGG pathway srl00290
Organism: Serratia plymuthica 4Rx13 (Prokaryotes > Bacteria > Enterobacteria > Serratia)
Genes are placed on KEGG's reference pathway by orthology. The organism may not use every step.
Class: Metabolism > Amino acid metabolism

Valine/isoleucine biosynthesis, pyruvate => valine / 2-oxobutanoate => isoleucine (module M00019, complete in this genome)
1. Pyruvate => (S)-2-Acetolactate. (S)-2-Acetolactate + CO2 <=> 2 Pyruvate (R00226, EC 2.2.1.6). Catalysed by acetolactate synthase I/II/III large subunit: ilvB1 (SOD_c06000), ilvI (SOD_c06140), ilvB2 (SOD_c32100), budB (SOD_c33530), ilvB (SOD_c39120), ilvG (SOD_c45620); acetolactate synthase I/III small subunit: ilvN (SOD_c05990), ilvH (SOD_c06150); acetolactate synthase II small subunit: ilvM (SOD_c45610).
2. (S)-2-Acetolactate <=> 3-Hydroxy-3-methyl-2-oxobutanoic acid (R05071, EC 1.1.1.86). Catalysed by ketol-acid reductoisomerase: ilvC (SOD_c45550).
3. 3-Hydroxy-3-methyl-2-oxobutanoic acid <=> (R)-2,3-Dihydroxy-3-methylbutanoate. (R)-2,3-Dihydroxy-3-methylbutanoate + NADP+ <=> 3-Hydroxy-3-methyl-2-oxobutanoic acid + NADPH + H+ (R04440, EC 1.1.1.86). Catalysed by ketol-acid reductoisomerase: ilvC.
* Alternative to steps 2-3: (S)-2-Acetolactate => (R)-2,3-Dihydroxy-3-methylbutanoate. (R)-2,3-Dihydroxy-3-methylbutanoate + NADP+ <=> (S)-2-Acetolactate + NADPH + H+ (R04439, EC 1.1.1.86). Catalysed by ketol-acid reductoisomerase: ilvC.
4. (R)-2,3-Dihydroxy-3-methylbutanoate => 3-Methyl-2-oxobutanoic acid. (R)-2,3-Dihydroxy-3-methylbutanoate <=> 3-Methyl-2-oxobutanoic acid + H2O (R04441, EC 4.2.1.9). Catalysed by dihydroxy-acid dehydratase: ilvD (SOD_c45590).
5. 3-Methyl-2-oxobutanoic acid => L-Valine. L-Valine + 2-Oxoglutarate <=> 3-Methyl-2-oxobutanoic acid + L-Glutamate (R01214, EC 2.6.1.42). Catalysed by branched-chain amino acid aminotransferase: ilvE (SOD_c45600).
6. New starting compound: 2-Oxobutanoate => (S)-2-Aceto-2-hydroxybutanoate. Pyruvate + 2-Oxobutanoate <=> (S)-2-Aceto-2-hydroxybutanoate + CO2 (R08648, EC 2.2.1.6). Catalysed by acetolactate synthase I/II/III large subunit: ilvB1, ilvI, ilvB2, budB, ilvB, ilvG; acetolactate synthase I/III small subunit: ilvN, ilvH; acetolactate synthase II small subunit: ilvM.
7. (S)-2-Aceto-2-hydroxybutanoate <=> (R)-3-Hydroxy-3-methyl-2-oxopentanoate (R05069, EC 1.1.1.86). Catalysed by ketol-acid reductoisomerase: ilvC.
8. (R)-3-Hydroxy-3-methyl-2-oxopentanoate <=> (R)-2,3-Dihydroxy-3-methylpentanoate. (R)-2,3-Dihydroxy-3-methylpentanoate + NADP+ <=> (R)-3-Hydroxy-3-methyl-2-oxopentanoate + NADPH + H+ (R05068, EC 1.1.1.86). Catalysed by ketol-acid reductoisomerase: ilvC.
9. (R)-2,3-Dihydroxy-3-methylpentanoate => (S)-3-Methyl-2-oxopentanoic acid. (R)-2,3-Dihydroxy-3-methylpentanoate <=> (S)-3-Methyl-2-oxopentanoic acid + H2O (R05070, EC 4.2.1.9). Catalysed by dihydroxy-acid dehydratase: ilvD.
10. (S)-3-Methyl-2-oxopentanoic acid => L-Isoleucine. L-Isoleucine + 2-Oxoglutarate <=> (S)-3-Methyl-2-oxopentanoic acid + L-Glutamate (R02199, EC 2.6.1.42). Catalysed by branched-chain amino acid aminotransferase: ilvE.

Leucine biosynthesis, 2-oxoisovalerate => 2-oxoisocaproate (module M00432, complete in this genome)
1. 3-Methyl-2-oxobutanoic acid + Acetyl-CoA => alpha-Isopropylmalate. alpha-Isopropylmalate + CoA <=> Acetyl-CoA + 3-Methyl-2-oxobutanoic acid + H2O (R01213, EC 2.3.3.13). Catalysed by 2-isopropylmalate synthase: leuA1 (SOD_c06110), leuA (SOD_c17030).
2. alpha-Isopropylmalate <=> (2R,3S)-3-Isopropylmalate. alpha-Isopropylmalate <=> 2-Isopropylmaleate + H2O (R03968, EC 4.2.1.33). Catalysed by 3-isopropylmalate/(R)-2-methylmalate dehydratase large subunit: leuC (SOD_c06090); 3-isopropylmalate/(R)-2-methylmalate dehydratase small subunit: leuD (SOD_c06080). Then: (2R,3S)-3-Isopropylmalate <=> 2-Isopropylmaleate + H2O (R04001, EC 4.2.1.33). Catalysed by 3-isopropylmalate/(R)-2-methylmalate dehydratase large subunit: leuC; 3-isopropylmalate/(R)-2-methylmalate dehydratase small subunit: leuD.
3. (2R,3S)-3-Isopropylmalate => 4-Methyl-2-oxopentanoate. (2R,3S)-3-Isopropylmalate + NAD+ <=> (2S)-2-Isopropyl-3-oxosuccinate + NADH + H+ (R04426, EC 1.1.1.85). Catalysed by 3-isopropylmalate dehydrogenase: leuB (SOD_c06100). Then: 4-Methyl-2-oxopentanoate + CO2 <=> (2S)-2-Isopropyl-3-oxosuccinate (R01652). Non-enzymatic.

Isoleucine biosynthesis, pyruvate => 2-oxobutanoate (module M00535, partly present)
1. Pyruvate => (R)-2-Methylmalate. Reaction R07399. No gene is listed for this step.
2. (R)-2-Methylmalate => 2-Methylmaleate. (R)-2-Methylmalate <=> 2-Methylmaleate + H2O (R03896, EC 4.2.1.35). Catalysed by 3-isopropylmalate/(R)-2-methylmalate dehydratase large subunit: leuC; 3-isopropylmalate/(R)-2-methylmalate dehydratase small subunit: leuD.
3. 2-Methylmaleate => D-erythro-3-Methylmalate. 2-Methylmaleate + H2O <=> D-erythro-3-Methylmalate (R03898, EC 4.2.1.35). Catalysed by 3-isopropylmalate/(R)-2-methylmalate dehydratase large subunit: leuC; 3-isopropylmalate/(R)-2-methylmalate dehydratase small subunit: leuD.
4. D-erythro-3-Methylmalate => 2-Oxobutanoate. 2-Oxobutanoate + CO2 + NADH + H+ <=> D-erythro-3-Methylmalate + NAD+ (R00994, EC 1.1.1.85). Catalysed by 3-isopropylmalate dehydrogenase: leuB.

Further reactions
* L-Threonine => 2-Oxobutanoate. L-Threonine <=> 2-Oxobutanoate + Ammonia (R00996, EC 4.3.1.19). Catalysed by threonine dehydratase: tdcB1 (SOD_c00070), SOD_c15090, ilvA (SOD_c45580).
* 3-Methyl-2-oxobutanoic acid <=> L-Valine. L-Valine + Pyruvate <=> 3-Methyl-2-oxobutanoic acid + L-Alanine (R01215, EC 2.6.1.66). Catalysed by valine--pyruvate aminotransferase: avtA (SOD_c00130); alanine-synthesizing transaminase: alaA (SOD_c32260).
* L-Leucine <=> 4-Methyl-2-oxopentanoate. L-Leucine + 2-Oxoglutarate <=> 4-Methyl-2-oxopentanoate + L-Glutamate (R01090, EC 2.6.1.42). Catalysed by branched-chain amino acid aminotransferase: ilvE.

Modules complete in this genome
* Valine/isoleucine biosynthesis, pyruvate => valine / 2-oxobutanoate => isoleucine (M00019)
* Isoleucine biosynthesis, threonine => 2-oxobutanoate => isoleucine (M00570)
* Leucine biosynthesis, 2-oxoisovalerate => 2-oxoisocaproate (M00432)
